One subsystem of AGORA2 Escherichia coli 97 0010, a genome-scale metabolic model of Escherichia coli 97 0010, version 2.01: 8 reactions and 13 genes.

1. 2-Dehydro-3-deoxy-L-arabinonate hydro-lyase, EC 4.2.1.43
   2-Dehydro-3-deoxy-L-pentonate → 2,5-Dioxopentanoate + H2O  (cytosol)
   Genes: EC970010_RS14870 or WP_000048190.1 or WP_000169624.1 or EC970010_RS14975

2. L-ascorbate 6-phosphate lactonase, EC 3.1.1.-
   L-ascorbate-6-phosphate + H2O → 3-keto-L-gulonate-6-phosphate + H+  (cytosol)
   Genes: EC970010_RS27430

3. galactarate dehydratase, EC 4.2.1.42
   D-Galactarate → 5-Dehydro-4-deoxy-D-glucarate + H2O  (cytosol)
   Genes: EC970010_RS21130 or (EC970010_RS25240 or WP_001226597.1)

4. 5-dehydro-4-deoxyglucarate aldolase, EC 4.1.2.20
   5-Dehydro-4-deoxy-D-glucarate → 2-Hydroxy-3-oxopropanoate + Pyruvate  (cytosol)
   Genes: EC970010_RS21120

5. 2-dehydro-3-deoxyglucarate aldolase (EC 4.1.2.20)
   2-Hydroxy-3-oxopropanoate + Pyruvate ⇌ 2-Dehydro-3-deoxy-D-glucarate  (cytosol)
   Genes: EC970010_RS21120

6. glucarate dehydratase, EC 4.2.1.40
   D-glucarate(2-) → 5-Dehydro-4-deoxy-D-glucarate + H2O  (cytosol)
   Genes: EC970010_RS19225 or WP_000098255.1 or WP_000250627.1

7. D-glucarate hydro-lyase, EC 4.2.1.40
   D-glucarate(2-) → 2-Dehydro-3-deoxy-D-glucarate + H2O  (cytosol)
   Genes: WP_000098255.1 or WP_000250627.1 or EC970010_RS19225

8. L-Gulono-1,4-lactone lactonohydrolase
   L-gulono-1,4-lactone + H2O ⇌ L-gulonate + H+  (cytosol)
   Genes: WP_000635546.1

Subsystem: Ascorbate and aldarate metabolism